blankName (saracardoso/Metabolic_Models): Valine, leucine, and isoleucine metabolism
Organism: Homo sapiens
52 reactions and 48 genes.

reaction | equation | compartment | EC | gene rule | PMID
MAR03747 | AKG + valine => 3-methyl-2-oxobutyrate + glutamate | cytosol | 2.6.1.42 | BCAT1 | - Closed in the default model.
MAR11479: Formation of 2-Hydroxy-Isovalerate | 3-methyl-2-oxobutyrate + H+ + NADH <=> NAD+ + 2-Hydroxy-Isovalerate | cytosol | 1.1.1.27 | (LDHB and LDHA) or LDHB or LDHA or UEVLD or LDHC or LDHAL6A or LDHAL6B | 1429566
MAR03777 | AKG + isoleucine => 2-oxo-3-methylvalerate + glutamate | cytosol | 2.6.1.42 | BCAT1 | -
MAR11476: Formation of 2-Hydroxy-3-Methyl-Valerate | 2-oxo-3-methylvalerate + H+ + NADH => NAD+ + 2-Hydroxy-3-Methyl-Valerate | cytosol | 1.1.1.27 | (LDHB and LDHA) or LDHB or LDHA or UEVLD or LDHC or LDHAL6A or LDHAL6B | 1429566 Closed in the default model.
MAR04797 | 2-methyl-3-oxopropanoate + H2O + NAD+ => 2 H+ + methylmalonate + NADH | cytosol | 1.2.1.3 | ALDH3A2 or ALDH2 or ALDH1B1 or ALDH9A1 or ALDH7A1 | 10947204, 10989432, 1527093, 16683190, 8120000, 8155713, 8634152, 9787093 Closed in the default model.
MAR06923 | AKG + leucine => 4-methyl-2-oxopentanoate + glutamate | cytosol | 2.6.1.42, 2.6.1.6 | BCAT1 | -
MAR06924 | 4-methyl-2-oxopentanoate + O2 => beta-hydroxy-beta-methylbutyrate + CO2 | cytosol | 1.13.11.- | ALOXE3 or ALOX12B or IDO2 | 11027593, 11027593, 11027593, 11027593
MAR03769 | 3-methylcrotonyl-CoA + ubiquinol => isovaleryl-CoA + ubiquinone | mitochondria | 1.3.8.4 | IVD | 3597357, 9214289 Closed in the default model.
MAR03773 | 3-methylcrotonyl-CoA + ATP + HCO3- => 3-methylglutaconyl-CoA + ADP + H+ + Pi | mitochondria | 6.4.1.4 | MCCC1 and MCCC2 | 11401427
MAR03775 | 3-methylglutaconyl-CoA + H2O => HMG-CoA | mitochondria | 4.2.1.18 | AUH | 3071703 Closed in the default model.
MAR11495: Formation of 3-Methyl-Glutaconate | 3-methylglutaconyl-CoA + H2O => CoA + H+ + 3-Methyl-Glutaconate | mitochondria | - | - | 7603789
MAR03790 | 2-methyl-3-oxopropanoate + H2O + O2 => H+ + H2O2 + methylmalonate | cytosol | 1.2.3.1 | AOX1 | 11569919, 16143537
MAR09941: Glycine N-Acyltransferase, Phenylacetate | glycine + phenylacetyl-CoA => CoA + H+ + Phenylacetylglycine_phacgly | cytosol | 2.3.1.13 | - | - Closed in the default model.
MAR11492: Formation of 3-Hydroxy-3-Methyl-Glutarate | H2O + HMG-CoA => CoA + H+ + 3-Hydroxy-3-Methyl-Glutarate | cytosol | - | - | 11755680, 20470824
MAR11499: Formation of 3-Methyl-Glutarate | H+ + NADPH + 3-Methyl-Glutaconate => NADP+ + 3-Methyl-Glutarate | cytosol | - | - | 20882351, 21050883 Closed in the default model.
MAR11525: Formation of 3-Hydroxy-Isovalerate | H2O + 3-Hydroxyisovaleryl Coenzyme A => CoA + H+ + 3-Hydroxyisovaleric Acid | mitochondria | - | - | 4684367, 7116632 Closed in the default model.
MAR03206 | 2-methylacetoacetyl-CoA + CoA => acetyl-CoA + propanoyl-CoA | mitochondria | 2.3.1.16 | HADHA and HADHB and ACAA2 | 10064897, 1121274, 15043762, 2575092, 6378901, 7958339
MAR10412: Acetylation of Isoleucine | acetyl-CoA + isoleucine => CoA + H+ + Acetyl Isoleucine (Chemspider Id: 9964364) | mitochondria | - | - | 24816252 Closed in the default model.
MAR10416: Acetylation of Leucine | acetyl-CoA + leucine => CoA + H+ + N-Acetylleucine | mitochondria | - | - | 24816252 Closed in the default model.
MAR03208 | ATP + HCO3- + propanoyl-CoA => ADP + H+ + methylmalonyl-CoA + Pi | mitochondria | 6.4.1.3 | PCCB and PCCA | 2740237, 6765947 Closed in the default model.
MAR03213 | methylmalonyl-CoA => (R)-methylmalonyl-CoA | mitochondria | 5.1.99.1 | MCEE | 11481338, 2862845, 3071715, 13934211, 11481338 Closed in the default model.
MAR03215 | (R)-methylmalonyl-CoA => succinyl-CoA | mitochondria | 5.4.99.2 | MMUT | 2453061, 6124211, 9285782 Closed in the default model.
MAR08787 | H+ + methylmalonyl-CoA => CO2 + propanoyl-CoA | mitochondria | 4.1.1.9 | MLYCD | - Closed in the default model.
MAR03211 | propanoyl-CoA + ubiquinone => acrylyl-CoA + ubiquinol | mitochondria | 1.3.8.7 | ACADM | 10502673, 3597357, 4062874 Closed in the default model.
MAR03796 | AMP + H+ + propanoyl-CoA => CoA + propinol adenylate | mitochondria | 6.2.1.1, 6.2.1.17 | ACSS3 or ACSS2 or ACSS1 | 10843999, 1924964, 2009071, 2884217, 7341659 Closed in the default model.
MAR02146: (S)-Methylmalonyl Coenzyme A Hydrolase | H2O + methylmalonyl-CoA => CoA + H+ + methylmalonate | mitochondria | 3.1.2.17 | - | 3071714, 6885824 Closed in the default model.
MAR03763 | CoA + H+ + methylmalonate => (R)-methylmalonyl-CoA + H2O | mitochondria | 3.1.2.17, 1.2.1.18 | ALDH6A1 | 3071714, 6885824 Closed in the default model.
MAR03744 | AKG + valine => 3-methyl-2-oxobutyrate + glutamate | mitochondria | 2.6.1.42 | BCAT2 | 12234469, 12504794, 8938168, 9681479, 974100
MAR03748 | 3-methyl-2-oxobutyrate + CoA + NAD+ => CO2 + isobutyryl-CoA + NADH | mitochondria | 1.2.1.25 | BCKDHB and TMEM91 and BCKDHA | - Closed in the default model.
MAR03751 | isobutyryl-CoA + ubiquinone => methacrylyl-CoA + ubiquinol | mitochondria | 1.3.8.1, 1.3.99.12 | ACADS or ACADSB | 12855692, 6401712, 6874697, 3597357 Closed in the default model.
MAR03753 | H2O + methacrylyl-CoA => 3-hydroxyisobutyryl-CoA | mitochondria | 4.2.1.17 | HADHA and EHHADH and ECHS1 | 10671535, 12467702
MAR03755 | 3-hydroxyisobutyryl-CoA + H2O => 3-hydroxyisobutyrate + CoA + H+ | mitochondria | 3.1.2.4 | HIBCH | 11580916, 8188708
MAR03757 | 3-hydroxyisobutyrate + NAD+ => 2-methyl-3-oxopropanoate + H+ + NADH | mitochondria | 1.1.1.31, 1.1.1.35 | HSD17B10 or HIBADH or HADH | 10329704, 10989433, 16466957, 16794601, 6773478, 8313870, 8687463
MAR03761 | 2-methyl-3-oxopropanoate + CoA + NAD+ => (R)-methylmalonyl-CoA + H+ + NADH | mitochondria | 1.2.1.18 | ALDH6A1 | 10989432, 2768248 Closed in the default model.
MAR03795 | 2-methyl-3-oxopropanoate + CoA + NAD+ => CO2 + NADH + propanoyl-CoA | mitochondria | 1.2.1.27 | ALDH6A1 | 10989432, 1527093, 2768248, 8120000 Closed in the default model.
MAR08088 | 2-methyl-3-oxopropanoate + glutamate <=> AKG + L-3-amino-isobutanoate | mitochondria | 2.6.1.22 | ABAT | -
MAR03778 | AKG + isoleucine => 2-oxo-3-methylvalerate + glutamate | mitochondria | 2.6.1.42 | BCAT2 | 12234469, 12504794, 8938168, 9681479, 974100
MAR06419 | 2-oxo-3-methylvalerate + H+ + lipoamide => CO2 + S-(2-methylbutanoyl)-dihydrolipoamide | mitochondria | 1.2.4.4 | BCKDHB and TMEM91 and BCKDHA | 11839747, 12387880, 15576032 Closed in the default model.
MAR06420 | CoA + S-(2-methylbutanoyl)-dihydrolipoamide => 2-methylbutyryl-CoA + dihydrolipoamide | mitochondria | 2.3.1.168 | DBT | 1943690 Closed in the default model.
MAR03783 | 2-methylbutyryl-CoA + ubiquinone <=> tiglyl-CoA + ubiquinol | mitochondria | 1.3.8.1, 1.3.99.12 | ACADS or ACADSB | 6401712
MAR03785 | H2O + tiglyl-CoA => (S)-3-hydroxy-2-methylbutyryl-CoA | mitochondria | 4.2.1.17 | HADHA and EHHADH and ECHS1 | 10671535, 12467702
MAR03823 | (S)-3-hydroxy-2-methylbutyryl-CoA + NAD+ <=> 2-methylacetoacetyl-CoA + H+ + NADH | mitochondria | 1.1.1.178, 1.1.1.35 | HSD17B10 or HADH | 10329704, 7639524, 8687463
MAR11482: Formation of 2-Methyl-3-Hydroxy-Butyrate | (S)-3-hydroxy-2-methylbutyryl-CoA + H2O => CoA + H+ + 2-Methyl-3-Hydroxy-Butyrate | mitochondria | - | - | 10755375, 1861461, 8487503 Closed in the default model.
MAR03780 | 2-oxo-3-methylvalerate + CoA + NAD+ => 2-methylbutyryl-CoA + CO2 + NADH | mitochondria | 1.2.1.25 | BCKDHB and TMEM91 and BCKDHA | -
MAR03792 | 2-methyl-3-oxopropanoate + glutamate <=> AKG + D-3-amino-isobutanoate | mitochondria | 2.6.1.22, 2.6.1.40 | AGXT2 or ABAT | 5773299
MAR03765 | AKG + leucine => 4-methyl-2-oxopentanoate + glutamate | mitochondria | 2.6.1.42, 2.6.1.6 | BCAT2 | 12234469, 12504794, 8938168, 9681479, 974100
MAR06421 | 4-methyl-2-oxopentanoate + H+ + lipoamide => CO2 + S-(3-methylbutanoyl)-dihydrolipoamide | mitochondria | 1.2.4.4 | BCKDHB and TMEM91 and BCKDHA | 11839747, 12387880, 15576032 Closed in the default model.
MAR06422 | CoA + S-(3-methylbutanoyl)-dihydrolipoamide => dihydrolipoamide + isovaleryl-CoA | mitochondria | 2.3.1.168 | DBT | 1943690 Closed in the default model.
MAR03767 | 4-methyl-2-oxopentanoate + CoA + NAD+ => CO2 + isovaleryl-CoA + NADH | mitochondria | 1.2.1.25 | BCKDHB and TMEM91 and BCKDHA | -
MAR03759 | 2-methyl-3-oxopropanoate + H2O + NAD+ => 2 H+ + methylmalonate + NADH | mitochondria | 1.2.1.3, 1.2.3.1 | ALDH3A2 or ALDH2 or ALDH1B1 or AOX1 or ALDH9A1 or ALDH7A1 | 10947204, 10989432, 1527093, 16683190, 8120000, 8155713, 8634152, 9787093 Closed in the default model.
MAR06416 | 3-methyl-2-oxobutyrate + H+ + lipoamide => CO2 + S-(2-methylpropanoyl)-dihydrolipoamide | mitochondria | 1.2.4.4 | BCKDHB and TMEM91 and BCKDHA | 11839747, 12387880, 15576032 Closed in the default model.
MAR06417 | CoA + S-(2-methylpropanoyl)-dihydrolipoamide => dihydrolipoamide + isobutyryl-CoA | mitochondria | 2.3.1.168 | DBT | 9665099, 2699399, 9665099, 2699399 Closed in the default model.